One subsystem of Neisseria gonorrhoeae FA 1090 SEED model (ModelSEED/ProjectNotebooks), a genome-scale metabolic model of Neisseria gonorrhoeae FA 1090: 7 reactions and 7 genes.

- H2O + N-Succinyl-L-2,6-diaminopimelate ⇌ Succinate + LL-2,6-Diaminopimelate in the cytosol. N-Succinyl-LL-2,6-diaminoheptanedioate amidohydrolase (EC 3.5.1.18), encoded by peg.1173.
- LL-2,6-Diaminopimelate ⇌ meso-2,6-Diaminopimelate in the cytosol. LL-2,6-Diaminoheptanedioate 2-epimerase (EC 5.1.1.7), encoded by peg.592.
- H+ + meso-2,6-Diaminopimelate → CO2 + L-Lysine in the cytosol. meso-2,6-Diaminoheptanedioate carboxy-lyase (EC 4.1.1.20), encoded by peg.1362.
- H2O + Succinyl-CoA + tetrahydrodipicolinate ⇌ CoA + N-Succinyl-L-2-amino-6-oxopimelate in the cytosol. Succinyl-CoA:2,3,4,5-tetrahydropyridine-2,6-dicarboxylate (EC 2.3.1.117), encoded by peg.1808.
- 2-Oxoglutarate + N-Succinyl-L-2,6-diaminopimelate ⇌ L-Glutamate + N-Succinyl-L-2-amino-6-oxopimelate in the cytosol. N-Succinyl-L-2,6-diaminoheptanedioate:2-ocoglytarate (EC 2.6.1.17), encoded by peg.28.
- NADP + tetrahydrodipicolinate ⇌ NADPH + H+ + Dihydrodipicolinate in the cytosol. 2,3,4,5-Tetrahydrodipicolinate:NADP+ oxidoreductase (EC 1.3.1.26), encoded by peg.1347.
- Pyruvate + L-Aspartate4-semialdehyde → 2 H2O + H+ + Dihydrodipicolinate in the cytosol. L-Aspartate-4-semialdehyde hydro-lyase (adding pyruvate and (EC 4.2.1.52), encoded by peg.421.

Subsystem: Lysine Biosynthesis DAP Pathway